Fatty acid biosynthesis in Lactiplantibacillus plantarum
Subsystem of Lactobacillus plantarum strain Nizo2264 (Tjmoutinho/Lactobacillus), a genome-scale metabolic model of Lactiplantibacillus plantarum. It holds 18 reactions and 5 genes.
The model file names no subsystems; reactions are grouped by the subsystem or pathway that their identifiers have in BiGG, VMH, KEGG or MetaCyc, so a group may be only a fragment of its pathway.

- NADH + 2 H+ + (2E)-Dodecenoyl-[acp] => NAD + Dodecanoyl-ACP in the cytosol. Dodecanoyl-[acyl-carrier protein]:malonyl-CoA C-acyltransferase(decarboxylating, oxoacyl- and enoyl-reducing) (EC 1.3.1.9, 2.3.1.86), encoded by 1590_._238_._peg_._1033.
- Dodecanoyl-ACP + Malonyl-acyl-carrierprotein- => CO2 + 3-oxotetradecanoyl-acp + ACP in the cytosol. dodecanoyl-[acyl-carrier-protein]:malonyl-[acyl-carrier-protein] C-acyltransferase (decarboxylating) (EC 2.3.1.179, 2.3.1.180, 2.3.1.41), encoded by (1590_._238_._peg_._1043 or 1590_._238_._peg_._578) and 1590_._238_._peg_._1039.
- CoA + H+ + hexadecanoyl-acp <=> Palmitoyl-CoA + ACP in the cytosol. [Acyl-carrier-protein] acetyltransferase, encoded by 1590_._238_._peg_._1041.
- H+ + Malonyl-CoA + ACP <=> CoA + Malonyl-acyl-carrierprotein- in the cytosol. Malonyl-CoA:[acyl-carrier-protein] S-malonyltransferase (EC 2.3.1.39, 2.3.1.85, 2.3.1.86), encoded by 1590_._238_._peg_._1041.
- Butyryl-ACP + Malonyl-acyl-carrierprotein- => CO2 + 3-Oxohexanoyl-[acp] + ACP in the cytosol. butyryl-[acyl-carrier protein]:malonyl-[acyl-carrier-protein] C-acyltransferase (decarboxylating) (EC 2.3.1.179, 2.3.1.180, 2.3.1.41), encoded by (1590_._238_._peg_._1043 or 1590_._238_._peg_._578) and 1590_._238_._peg_._1039.
- Acetyl-CoA + ACP <=> CoA + Acetyl-ACP in the cytosol. acetyl-CoA:[acyl-carrier-protein] S-acetyltransferase (EC 2.3.1.179, 2.3.1.180, 2.3.1.38), encoded by (1590_._238_._peg_._1043 or 1590_._238_._peg_._578) and 1590_._238_._peg_._1039.
- Malonyl-acyl-carrierprotein- + Acetyl-ACP => CO2 + Acetoacetyl-ACP + ACP in the cytosol. Acyl-[acyl-carrier-protein]:malonyl-[acyl-carrier-protein] C-acyltransferase (decarboxylating) (EC 2.3.1.179, 2.3.1.180, 2.3.1.41), encoded by (1590_._238_._peg_._1043 or 1590_._238_._peg_._578) and 1590_._238_._peg_._1039.
- H+ + Hexanoyl-ACP + Malonyl-acyl-carrierprotein- => CO2 + 3-oxooctanoyl-acp + ACP in the cytosol. hexanoyl-[acyl-carrier protein]:malonyl-[acyl-carrier-protein] C-acyltransferase (decarboxylating) (EC 2.3.1.179, 2.3.1.180, 2.3.1.41), encoded by (1590_._238_._peg_._1043 or 1590_._238_._peg_._578) and 1590_._238_._peg_._1039.
- Decanoyl-ACP + Malonyl-acyl-carrierprotein- => CO2 + 3-oxododecanoyl-acp + ACP in the cytosol. Decanoyl-[acyl-carrier protein]:malonyl-[acyl-carrier-protein] C-acyltransferase (decarboxylating) (EC 2.3.1.179, 2.3.1.180, 2.3.1.41), encoded by (1590_._238_._peg_._1043 or 1590_._238_._peg_._578) and 1590_._238_._peg_._1039.
- Myristoyl-ACP + Malonyl-acyl-carrierprotein- => CO2 + 3-oxohexadecanoyl-acp + ACP in the cytosol. Tetradecanoyl-[acyl-carrier protein]:malonyl-[acyl-carrier-protein] C-acyltransferase (decarboxylating) (EC 2.3.1.179, 2.3.1.180, 2.3.1.41), encoded by (1590_._238_._peg_._1043 or 1590_._238_._peg_._578) and 1590_._238_._peg_._1039.
- Octanoyl-ACP + Malonyl-acyl-carrierprotein- => CO2 + 3-oxodecanoyl-acp + ACP in the cytosol. Octanoyl-[acyl-carrier protein]:malonyl-[acyl-carrier-protein] C-acyltransferase (decarboxylating) (EC 2.3.1.179, 2.3.1.180, 2.3.1.41), encoded by (1590_._238_._peg_._1043 or 1590_._238_._peg_._578) and 1590_._238_._peg_._1039.
- NADH + 2 H+ + (2E)-Decenoyl-[acp] => NAD + Decanoyl-ACP in the cytosol. Decanoyl-[acyl-carrier protein]:malonyl-CoA C-acyltransferase(decarboxylating, oxoacyl- and enoyl-reducing) (EC 1.3.1.9, 2.3.1.86), encoded by 1590_._238_._peg_._1033.
- NADH + 2 H+ + But-2-enoyl-[acyl-carrier protein] => NAD + Butyryl-ACP in the cytosol. Butyryl-[acyl-carrier protein]:malonyl-CoA C-acyltransferase(decarboxylating, oxoacyl- and enoyl-reducing) (EC 1.3.1.9, 2.3.1.86), encoded by 1590_._238_._peg_._1033.
- NADH + H+ + (2E)-Octadecenoyl-[acp] <=> NAD + Stearoyl-[acyl-carrier protein] in the cytosol. rxn07579 (EC 1.3.1.-, 1.3.1.9), encoded by 1590_._238_._peg_._1033.
- NADH + H+ + (2E)-Octenoyl-[acp] => NAD + Octanoyl-ACP in the cytosol. Octanoyl-[acyl-carrier protein]:malonyl-CoA C-acyltransferase(decarboxylating, oxoacyl- and enoyl-reducing) (EC 1.3.1.9, 2.3.1.86), encoded by 1590_._238_._peg_._1033.
- NADH + H+ + (2E)-Hexadecenoyl-[acp] => NAD + hexadecanoyl-acp in the cytosol. Hexadecanoyl-[acyl-carrier protein]:malonyl-CoA C-acyltransferase(decarboxylating, oxoacyl- and enoyl-reducing) (EC 1.3.1.9, 2.3.1.86), encoded by 1590_._238_._peg_._1033.
- NADH + 2 H+ + (2E)-Tetradecenoyl-[acp] => NAD + Myristoyl-ACP in the cytosol. Tetradecanoyl-[acyl-carrier protein]:malonyl-CoA C-acyltransferase(decarboxylating, oxoacyl- and enoyl-reducing) (EC 1.3.1.9, 2.3.1.86), encoded by 1590_._238_._peg_._1033.
- NADH + H+ + (2E)-Hexenoyl-[acp] => NAD + Hexanoyl-ACP in the cytosol. Hexanoyl-[acyl-carrier protein]:malonyl-CoA C-acyltransferase(decarboxylating, oxoacyl- and enoyl-reducing) (EC 1.3.1.9, 2.3.1.86), encoded by 1590_._238_._peg_._1033.